One subsystem of AGORA2 Streptococcus agalactiae GB00020, a genome-scale metabolic model of Streptococcus agalactiae GB00020, version 2.01: 5 reactions and 10 genes.

1. acetolactate decarboxylase, EC 4.1.1.5
   (S)-2-Acetolactate + H+ -> (R)-Acetoin + CO2  (cytosol)
   Genes: WP_000005478.1 or SAG0305_RS119015

2. acetoin dehydrogenase complex, EC 2.3.1.190
   (R)-Acetoin + CoA + NAD+ <-> Acetaldehyde + Acetyl-CoA + H+ + NADH  (cytosol)
   Genes: SAG0305_RS114125 and SAG0305_RS114120 and SAG0305_RS114130 and SAG0305_RS114135

3. R R butanediol dehydrogenase, EC 1.1.1.4
   R R 2 3 Butanediol + NAD+ <-> (R)-Acetoin + H+ + NADH  (cytosol)
   Genes: SAG0305_RS112140

4. acetoacetyl-CoA reductase reversible
   Acetoacetyl-CoA + H+ + NADPH -> (S)-3-hydroxybutanoyl-CoA(4-) + NADP+  (cytosol)
   Genes: (SAG0305_RS116350 or WP_000153115.1) or (SAG0305_RS116350 or WP_000153115.1)

5. succinate-semialdehyde dehydrogenase (NAD), reversible, EC 1.2.1.16, 1.2.1.24
   H2O + NAD+ + Succinic semialdehyde <-> 2 H+ + NADH + Succinate  (cytosol)
   Genes: SAG0305_RS111225

Genes: WP_000005478.1, SAG0305_RS119015, SAG0305_RS114125, SAG0305_RS114120, SAG0305_RS114130, SAG0305_RS114135, SAG0305_RS112140, SAG0305_RS116350, WP_000153115.1, SAG0305_RS111225

Subsystem: Butanoate metabolism